One subsystem of AGORA 1.03 Delftia acidovorans SPH-1, a genome-scale metabolic model of Delftia acidovorans SPH-1: 5 reactions and 8 genes.

- 4-Aminobutanal + H2O + NAD+ → 4-Aminobutanoate + 2 H+ + NADH in the cytosol. Aminobutyraldehyde Dehydrogenase (EC 1.2.1.-, 1.2.1.19, 1.2.1.3), encoded by (g.1274.peg.5917 or g.1274.peg.6055 or g.1274.peg.2851 or g.1274.peg.2033 or g.1274.peg.4977) or g.1274.peg.4686.
- 4-Aminobutanal + H2O + NADP+ ⇌ 4-Aminobutanoate + 2 H+ + NADPH in the cytosol. 4-Aminobutyraldehyde:nad[c]+ oxidoreductase, encoded by g.1274.peg.2851 or g.1274.peg.5917 or g.1274.peg.6055 or g.1274.peg.4977 or g.1274.peg.2033.
- L-aspartate(1-) + H+ → beta-alanine + CO2 in the cytosol. Aspartate 1-Decarboxylase (EC 4.1.1.11, 4.1.1.15), encoded by 398578.3.peg.1828.
- beta-alanine + pyruvate ⇌ L-alanine + 3-oxopropanoate in the cytosol. B-alanine-pyruvate aminotransferase (EC 2.6.1.18), encoded by g.1274.peg.5365.
- beta-Aminopropion aldehyde + H2O + NAD+ → beta-alanine + 2 H+ + NADH in the cytosol. Beta-Aminopropion Aldehyde:NAD+ Oxidoreductase, encoded by g.1274.peg.4977 or g.1274.peg.2033 or g.1274.peg.5917 or g.1274.peg.6055 or g.1274.peg.2851.

Genes: g.1274.peg.5917, g.1274.peg.6055, g.1274.peg.2851, g.1274.peg.2033, g.1274.peg.4977, g.1274.peg.4686, g.1274.peg.5365, 398578.3.peg.1828

Subsystem: beta-Alanine metabolism